seed.pwy137 in an organism or community that the file does not name
Subsystem of Bacillota_E_sp_3 (MetabioinfomicsLab/Sanguineti_2025_code), a genome-scale metabolic model of an organism or community that the file does not name. It holds 4 reactions and 1 gene.

1. glycerol hydro-lyase (3-hydroxypropanal-forming), EC 4.2.1.30
   Glycerol -> H2O + 3-Hydroxypropanal  (cytosol)
   Genes: mca_mca_bin_173119_contig_93339_215_1162

2. Glycerol hydro-lyase, EC 4.2.1.30
   Glycerol -> H2O + Lactaldehyde  (cytosol)
   Genes: mca_mca_bin_173119_contig_93339_215_1162

3. Glycerol hydro-lyase, EC 4.2.1.30
   Glycerol -> H2O + L-Lactaldehyde  (cytosol)
   Genes: mca_mca_bin_173119_contig_93339_215_1162

4. Glycerol hydro-lyase, EC 4.2.1.30
   Glycerol -> H2O + D-Lactaldehyde  (cytosol)
   Genes: mca_mca_bin_173119_contig_93339_215_1162